One subsystem of 2702.512 (emmamglass/bacterialvaginosis_interactions), a genome-scale metabolic model of Gardnerella vaginalis: 9 reactions and 6 genes.
The model file names no subsystems; reactions are grouped by the subsystem or pathway that their identifiers have in BiGG, VMH, KEGG or MetaCyc, so a group may be only a fragment of its pathway.
Identifiers like gva:HMPREF0424_1043 are KEGG genes, often of other species, which seem to stand in for this genome's matching genes.

reaction | equation | compartment | EC | gene rule | PMID
Acetolactate Synthase | 2 Pyruvate + H+ => ALCTT + CO2 | cytosol | 2.2.1.6 | gva:HMPREF0424_1043 | -
CoA:apo-[acyl-carrier-protein] pantetheinephosphotransferase | apo-ACP + CoA <=> Adenosine 3-5-bisphosphate + ACP | cytosol | 2.7.8.-, 2.7.8.7 | gva:HMPREF0424_1194 | -
ATP:pantothenate 4'-phosphotransferase | Pantetheine + ATP <=> Phosphopantetheine + ADP + H+ | cytosol | 2.7.1.33, 2.7.1.34 | gva:HMPREF0424_1063 | -
Pantetheine-Phosphate Adenylyltransferase | ATP + Phosphopantetheine => PPi + Dephospho-CoA | cytosol | 2.7.7.3 | gva:HMPREF0424_0332 | -
Dephospho-Coa Kinase | Dephospho-CoA + ATP => ADP + CoA + H+ | cytosol | 2.7.1.24 | gva:HMPREF0424_0605 | -
ATP:pantothenate 4'-phosphotransferase | N-Pantothenoylcysteine + ATP <=> (R)-4'-Phosphopantothenoyl-L-cysteine + ADP + H+ | cytosol | 2.7.1.33 | gva:HMPREF0424_1063 | -
(R)-Pantoate:NADP+ 2-oxidoreductase | Pantoate + NADP <=> 2-Dehydropantoate + NADPH + H+ | cytosol | 1.1.1.169 | gva:HMPREF0424_1333 | -
(R)-pantetheine amidohydrolase | H2O + Pantetheine <=> PAN + Cysteamine | cytosol | 3.5.1.92 | - | -
ATP:pantothenate 4'-phosphotransferase | PAN + ATP <=> 4-phosphopantothenate + ADP + H+ | cytosol | 2.7.1.33 | gva:HMPREF0424_1063 | -

Subsystem: Pantothenate and CoA biosynthesis